iPfu, Genome-scale metabolic model of Pyrococcus furiosus Strain DSM 3638 (zhanglab/GEM-iPfu): "Lipid metabolism"
Organism: an organism or community that the file does not name
22 reactions and 17 genes.

reaction | equation | compartment | EC | gene rule | PMID
R00416: UTP:N-acetyl-alpha-D-glucosamine-1-phosphate uridylyltransferase | UTP + N-Acetyl-D-glucosamine 1-phosphate <-> Diphosphate + UDP-N-acetyl-D-glucosamine | cytosol | 2.7.7.23 | PF0235 | -
R02245: Mevalonate kinase (MVK) | ATP + (R)-Mevalonate (MEV) <-> ADP + (R)-5-Phosphomevalonate (5pMEV) | cytosol | 2.7.1.36 | PF1637 | 23192048, 25505460
pmvd: Phosphomevalonate decarboxylase | (R)-5-Phosphomevalonate (5pMEV) <-> H2O + CO2 + Isopentyl phosphate (IP) | cytosol | - | PF1638 | -
R10093: Isopentenyl phosphate kinase (IPK) | ATP + Isopentyl phosphate (IP) <-> ADP + Isopentenyl diphosphate (IPP) | cytosol | 2.7.4.26 | PF1636 | 16621811
R01658: Dimethylallyl-diphosphate:isopentenyl-diphosphate dimethylallyltranstransferase (IdsA) | Isopentenyl diphosphate (IPP) + Dimethylallyl diphosphate <-> Diphosphate + Geranyl diphosphate | cytosol | 2.5.1.1 | PF1102 | 15541397
R02003: Geranyl-diphosphate:isopentenyl-diphosphate geranyltrans-transferase (IdsA) | Isopentenyl diphosphate (IPP) + Geranyl diphosphate <-> Diphosphate + Farnesyl diphosphate | cytosol | 2.5.1.10 | PF1102 | 15541397
R02061: trans,trans-Farnesyl-diphosphate:isopentenyl-diphosphate farnesyltranstransferase | Isopentenyl diphosphate (IPP) + Farnesyl diphosphate <-> Diphosphate + Geranylgeranyl diphosphate | cytosol | 2.5.1.29 | PF1102 | 15541397
R04158: Geranylgeranylglyceryl phosphate synthase (GGGP synthase) | Geranylgeranyl diphosphate + Glycerol 1-phosphate (Glyc1P) <-> Diphosphate + (S)-3-O-geranylgeranylglyceryl phosphate | cytosol | 2.5.1.41 | PF1039 | 25219966
R04520: Digeranylgeranylglyceryl phosphate synthase (DGGGP synthase) | Geranylgeranyl diphosphate + (S)-3-O-geranylgeranylglyceryl phosphate <-> Diphosphate + digeranylgeranylglyceryl phosphate (DGGGP) | cytosol | 2.5.1.42 | PF1963 | 25219966
R08966: CDP-Archaeol synthase (CarS) | CTP + digeranylgeranylglyceryl phosphate (DGGGP) <-> Diphosphate + CDP-2,3-digeranylgeranyl-sn-glycerol | cytosol | 2.7.7.67 | PF0398 | 25219966
cdgggpp3: CDP-alcohol phosphatidyltransferase (glycerol 1-phosphate) | Glycerol 1-phosphate (Glyc1P) + CDP-2,3-digeranylgeranyl-sn-glycerol <-> CMP + 2,3-di-O-geranyl-sn-glycerol-1-phospho-3’-sn-glycerol phosphate | cytosol | - | PF0462 | 25219966
cdggipt: CDP-digeranyl-sn-glycero-myo-inositol 3-phosphatidyltransferase | myo-Inositol + CDP-2,3-digeranylgeranyl-sn-glycerol <-> CMP + 2,3-di-O-geranyl-sn-glycero-1-phospho-myo-inositol | cytosol | - | PF0462 | 25219966
atih: Archaetidylinositol hydrogenase, archaeal ferredoxin specific geranylgeranyl reductase (GGR) | 16 Proton (H+) + 16 Reduced ferredoxin (2[4Fe-4S]) (Fdred) + 2,3-di-O-geranyl-sn-glycero-1-phospho-myo-inositol -> 16 Oxidized ferredoxin (2[4Fe-4S]) (Fdox) + 2,3-O-phytanyl-sn-glycero-1-phospho-myo-inositol | cytosol | - | PF0096 and PF0097 | 24212941, 17288560, 24214941
gdgts3: Glycerol dialkyl glycerol tetraether synthase, FAD-dependent, archaeal ferredoxin specific geranylgeranyl phosphate reductase (GGR) | H2O + 28 Proton (H+) + 28 Reduced ferredoxin (2[4Fe-4S]) (Fdred) + 2 digeranylgeranylglyceryl phosphate (DGGGP) -> Diphosphate + 28 Oxidized ferredoxin (2[4Fe-4S]) (Fdox) + Glycerol-dialklyl-glycerol-tetraethers | cytosol | - | PF0096 and PF0097 | 24212941, 21515280, 27357675, 24214941
ipddi3y: Type II isopentenyl diphosphate isomerase (IDI) | NADPH + Proton (H+) + Isopentenyl diphosphate (IPP) + coenzyme ferredoxin 420-2 (oxidized) -> NADP + Dimethylallyl diphosphate + coenzyme ferredoxin 420-2 (reduced) | cytosol | - | PF0856 | 15336549, 28295726, 17428035
R06513: dTDPglucose 4,6-hydro-lyase | dTDPglucose <-> H2O + dTDP-4-dehydro-6-deoxy-D-glucose | cytosol | 4.2.1.46 | PF1788 | -
R00238: Acetoacetyl-CoA thiolases (Thiolases) | 2 Acetyl-CoA (AcCoA) <-> Coenzyme A (CoA) + Acetoacetyl-CoA | cytosol | 2.3.1.9 | PF0973 | 30673855
R01978: 3-hydroxy-3-methylglutaryl (HMG)-CoA synthase (HMGCS) | Coenzyme A (CoA) + Hydroxymethylglutaryl-CoA (HmgCoA) <-> H2O + Acetyl-CoA (AcCoA) + Acetoacetyl-CoA | cytosol | 2.3.3.10 | PF0972 | 25505460
R02082: 3-hydroxy-3-methylglutaryl-coenzyme a reductase (Class I) (HMGCR) | 2 NADP + Coenzyme A (CoA) + (R)-Mevalonate (MEV) <-> 2 NADPH + 2 Proton (H+) + Hydroxymethylglutaryl-CoA (HmgCoA) | cytosol | 1.1.1.34 | PF1848 | 15535874
R05679: sn-glycerol-1-phosphate:NAD 2-oxidoreductase | NADH + Proton (H+) + Dihydroxyacetone phosphate (DHAP) -> NAD + Glycerol 1-phosphate (Glyc1P) | cytosol | 1.1.1.261 | PF1382 | -
R05680: sn-glycerol-1-phosphate:NADP 2-oxidoreductase | NADPH + Proton (H+) + Dihydroxyacetone phosphate (DHAP) -> NADP + Glycerol 1-phosphate (Glyc1P) | cytosol | 1.1.1.261 | PF1382 | 17347520
atgh: Archaetidylglycerol hydrogenase, archaeal ferredoxin specific geranylgeranyl reductase (GGR) | 16 Proton (H+) + 16 Reduced ferredoxin (2[4Fe-4S]) (Fdred) + 2,3-di-O-geranyl-sn-glycerol-1-phospho-3’-sn-glycerol -> 16 Oxidized ferredoxin (2[4Fe-4S]) (Fdox) + 2,3-di-O-phytanyl-sn-glycerol-1-phospho-3’-sn-glycerol | cytosol | - | PF0096 and PF0097 | 24212941, 17288560